gel_base_model (margu2/iGEL604-GEM): Terpenoid backbone biosynthesis
Organism: an organism or community that the file does not name
22 reactions and 13 genes.

reaction | equation | compartment | EC | gene rule | PMID
R00238: acetyl-CoA:acetyl-CoA C-acetyltransferase | 2 Acetyl-CoA <-> CoA + Acetoacetyl-CoA | system | 2.3.1.9, 2.3.1.16 | IB49_09535 or IB49_01860 or IB49_07135 | -
R05633: CTP: 2-C-Methyl-D-erythritol 4-phosphate cytidylyltransferase | CTP + 2-C-Methyl-D-erythritol 4-phosphate <-> Diphosphate + 4-(Cytidine 5'-diphospho)-2-C-methyl-D-erythritol | system | 2.7.7.60 | IB49_10690 or IB49_10695 | -
R05634: ATP:4-(Cytidine 5'-diphospho)-2-C-methyl-D-erythritol 2-phosphotransferase | ATP + 4-(Cytidine 5'-diphospho)-2-C-methyl-D-erythritol <-> ADP + 2-Phospho-4-(cytidine 5'-diphospho)-2-C-methyl-D-erythritol | system | 2.7.1.148 | IB49_10395 | -
R05637: 2-Phospho-4-(cytidine 5'-diphospho)-2-C-methyl-D-erythritol CMP-lyase (cyclizing) | 2-Phospho-4-(cytidine 5'-diphospho)-2-C-methyl-D-erythritol <-> CMP + 2-C-Methyl-D-erythritol 2,4-cyclodiphosphate | system | 4.6.1.12 | IB49_10695 | -
R08689: (E)-4-hydroxy-3-methylbut-2-en-1-yl-diphosphate:oxidized ferredoxin oxidoreductase (hydrating) | 2 Reduced ferredoxin + 2-C-Methyl-D-erythritol 2,4-cyclodiphosphate <-> H2O + 2 Oxidized ferredoxin + 1-Hydroxy-2-methyl-2-butenyl 4-diphosphate | system | 1.17.7.1 | IB49_04125 | -
R05884: isopentenyl-diphosphate:ferredoxin oxidoreductase | 2 H+ + 2 Reduced ferredoxin + 1-Hydroxy-2-methyl-2-butenyl 4-diphosphate <-> H2O + Isopentenyl diphosphate + 2 Oxidized ferredoxin | system | 1.17.7.4 | IB49_04180 | -
R01658: Dimethylallyl-diphosphate:isopentenyl-diphosphate dimethylallyltranstransferase | Isopentenyl diphosphate + Dimethylallyl diphosphate <-> Diphosphate + Geranyl diphosphate | system | 2.5.1.1 | IB49_03760 or IB49_02825 | -
R02003: Geranyl-diphosphate:isopentenyl-diphosphate geranyltrans-transferase | Isopentenyl diphosphate + Geranyl diphosphate <-> Diphosphate + trans,trans-Farnesyl diphosphate | system | 2.5.1.10 | IB49_03760 or IB49_02825 | -
R02061: trans,trans-Farnesyl-diphosphate:isopentenyl-diphosphate farnesyltranstransferase | Isopentenyl diphosphate + trans,trans-Farnesyl diphosphate <-> Diphosphate + Geranylgeranyl diphosphate | system | 2.5.1.29 | IB49_03760 or IB49_02825 | -
R09251: geranylgeranyl-diphosphate:isopentenyl-diphosphate transtransferase (adding 5 isopentenyl units) | 5 Isopentenyl diphosphate + Geranylgeranyl diphosphate <-> 5 Diphosphate + all-trans-Nonaprenyl diphosphate | system | 2.5.1.85 | IB49_02825 | -
R09250: geranyl-diphosphate:isopentenyl-diphosphate transtransferase (adding 7 isopentenyl units) | 7 Isopentenyl diphosphate + Geranyl diphosphate <-> 7 Diphosphate + all-trans-Nonaprenyl diphosphate | system | 2.5.1.84 | IB49_02825 | -
R09730: geranylgeranyl-diphosphate:isopentenyl-diphosphate cistransferase (adding 7 isopentenyl units) | 7 Isopentenyl diphosphate + Geranylgeranyl diphosphate -> 7 Diphosphate + tritrans,heptacis-Undecaprenyl diphosphate | system | 2.5.1.89 | IB49_16495 | -
R06447: (2E,6E)-farnesyl-diphosphate:isopentenyl-diphosphate cistransferase (adding 8 isopentenyl units) | 8 Isopentenyl diphosphate + trans,trans-Farnesyl diphosphate <-> 8 Diphosphate + di-trans,poly-cis-Undecaprenyl diphosphate | system | 2.5.1.31 | IB49_16495 | -
R09245: (2E,6E)-farnesyl-diphosphate:isopentenyl-diphosphate farnesyltranstransferase (adding 3 isopentenyl units) | 3 Isopentenyl diphosphate + trans,trans-Farnesyl diphosphate <-> 3 Diphosphate + all-trans-Hexaprenyl diphosphate | system | 2.5.1.83 | IB49_02825 | -
R09247: (2E,6E)-farnesyl-diphosphate:isopentenyl-diphosphate farnesyltranstransferase (adding 4 isopentenyl units) | 4 Isopentenyl diphosphate + trans,trans-Farnesyl diphosphate <-> 4 Diphosphate + all-trans-Heptaprenyl diphosphate | system | 2.5.1.30 | IB49_02825 | -
R09248: (2E,6E)-farnesyl-diphosphate:isopentenyl-diphosphate farnesyltranstransferase (adding 5 isopentenyl units) | 5 Isopentenyl diphosphate + trans,trans-Farnesyl diphosphate <-> 5 Diphosphate + all-trans-Octaprenyl diphosphate | system | 2.5.1.90 | IB49_02825 | -
R08528: Z-farnesyl diphosphate synthase | Isopentenyl diphosphate + Geranyl diphosphate <-> Diphosphate + 2-cis,6-trans-Farnesyl diphosphate | system | 2.5.1.68 | IB49_16495 | -
R09244: (2Z,6E)-farnesyl-diphosphate:isopentenyl-diphosphate farnesylcistransferase (adding 7 isopentenyl units) | 7 Isopentenyl diphosphate + 2-cis,6-trans-Farnesyl diphosphate <-> 7 Diphosphate + trans,octacis-Decaprenyl diphosphate | system | 2.5.1.86 | IB49_16495 | -
R08210: dimethylallyl diphosphate:ferredoxin oxidoreductase | H2O + 2 Oxidized ferredoxin + Dimethylallyl diphosphate <-> 2 H+ + 2 Reduced ferredoxin + 1-Hydroxy-2-methyl-2-butenyl 4-diphosphate | system | 1.17.7.4 | IB49_04180 | -
R10859: (E)-4-hydroxy-3-methylbut-2-en-1-yl-diphosphate:oxidized flavodoxin oxidoreductase | H2O + Oxidized flavodoxin + 1-Hydroxy-2-methyl-2-butenyl 4-diphosphate <-> Reduced flavodoxin + 2-C-Methyl-D-erythritol 2,4-cyclodiphosphate | system | 1.17.7.3 | IB49_04125 | -
R05636: 1-Deoxy-D-xylulose-5-phosphate pyruvate-lyase (carboxylating) | Pyruvate + D-Glyceraldehyde 3-phosphate <-> CO2 + 1-Deoxy-D-xylulose 5-phosphate | system | 2.2.1.7 | IB49_03750 | -
R05688: 1-Deoxy-D-xylulose-5-phosphate isomeroreductase | NADP+ + 2-C-Methyl-D-erythritol 4-phosphate <-> NADPH + H+ + 1-Deoxy-D-xylulose 5-phosphate | system | 1.1.1.267 | IB49_16505 | -